Cardiolipin Biosynthesis CL(a-13:0/a-25:0/i-24:0/i-21:0)[rac] (SMP0371648)

Organism: Homo sapiens
Category: Metabolite Pathway / Metabolic

Description:
Cardiolipin (CL) is an important component of the inner mitochondrial membrane where it constitutes about 20% of the total lipid composition. It is essential for the optimal function of numerous enzymes that are involved in mitochondrial energy metabolism (Wikipedia). Cardiolipin biosynthesis occurs mainly in the mitochondria, but there also exists an alternative synthesis route for CDP-diacylglycerol that takes place in the endoplasmic reticulum. This second route may supplement this pathway. All membrane-localized enzymes are coloured dark green in the image. First, dihydroxyacetone phosphate (or glycerone phosphate) from glycolysis is used by the cytosolic enzyme glycerol-3-phosphate dehydrogenase [NAD(+)] to synthesize sn-glycerol 3-phosphate. Second, the mitochondrial outer membrane enzyme glycerol-3-phosphate acyltransferase esterifies an acyl-group to the sn-1 position of sn-glycerol 3-phosphate to form 1-acyl-sn-glycerol 3-phosphate (lysophosphatidic acid or LPA). Third, the enzyme 1-acyl-sn-glycerol-3-phosphate acyltransferase converts LPA into phosphatidic acid (PA or 1,2-diacyl-sn-glycerol 3-phosphate) by esterifying an acyl-group to the sn-2 position of the glycerol backbone. PA is then transferred to the inner mitochondrial membrane to continue cardiolipin synthesis. Fourth, magnesium-dependent phosphatidate cytidylyltransferase catalyzes the conversion of PA into CDP-diacylglycerol. Fifth, CDP-diacylglycerol--glycerol-3-phosphate 3-phosphatidyltransferase synthesizes phosphatidylglycerophosphate (PGP). Sixth, phosphatidylglycerophosphatase and protein-tyrosine phosphatase dephosphorylates PGP to form phosphatidylglycerol (PG). Last, cardiolipin synthase catalyzes the synthesis of cardiolipin by transferring a phosphatidyl group from a second CDP-diacylglycerol to PG. It requires a divalent metal cation cofactor.

Reactions among these elements:
1. Dihydroxyacetone phosphate + NADH => Glycerol 3-phosphate + NAD; enzyme: Glycerol-3-phosphate dehydrogenase [NAD(+)], cytoplasmic (GPD1)
2. Anteisotridecanoyl-CoA + Glycerol 3-phosphate => Coenzyme A + LysoPA(a-13:0/0:0); enzyme: Glycerol-3-phosphate acyltransferase (GPAM)
3. LysoPA(a-13:0/0:0) + Anteisopentacosanoyl-CoA => PA(a-13:0/a-25:0) + Coenzyme A; enzyme: 1-Acyl-sn-glycerol-3-phosphate acyltransferase epsilon (AGPAT5)
4. Cytidine triphosphate + PA(a-13:0/a-25:0) => Pyrophosphate + CDP-DG(a-13:0/a-25:0); enzyme: Phosphatidate cytidylyltransferase 2 (CDS2)
5. CDP-DG(a-13:0/a-25:0) + Glycerol 3-phosphate => PGP(a-13:0/a-25:0) + Cytidine monophosphate; enzyme: CDP-diacylglycerol--glycerol-3-phosphate 3-phosphatidyltransferase, mitochondrial (PGS1)

Proteins:
Glycerol-3-phosphate dehydrogenase [NAD(+)], cytoplasmic (GPD1, P21695); 1-Acyl-sn-glycerol-3-phosphate acyltransferase epsilon (AGPAT5, Q9NUQ2); Phosphatidate cytidylyltransferase 2 (CDS2, O95674); CDP-diacylglycerol--glycerol-3-phosphate 3-phosphatidyltransferase, mitochondrial (PGS1, Q32NB8); Phosphatidylglycerophosphatase and protein-tyrosine phosphatase 1 (PTPMT1, Q8WUK0); Cardiolipin synthase (CRLS1, Q9UJA2); Glycerol-3-phosphate acyltransferase

Genes in the diagram:
GPAM

Metabolites:
Anteisopentacosanoyl-CoA; Anteisotridecanoyl-CoA; CDP-DG(a-13:0/a-25:0); CDP-DG(i-24:0/i-21:0); Coenzyme A; Cytidine monophosphate; Cytidine triphosphate; Dihydroxyacetone phosphate; Glycerol 3-phosphate; Hydrogen Ion; LysoPA(a-13:0/0:0); NAD; NADH; PA(a-13:0/a-25:0); PG(16:0/16:0); PGP(a-13:0/a-25:0); Phosphate; Pyrophosphate; Water

References:
PMID 16678169, PMID 21173190, PMID 22409430, PMID 16460752, PMID 24549054, PMID 7772607, PMID 14702039, PMID 17974005